A KEGG organism pathway
Organism: Escherichia coli SMS-3-5 (environmental) (Prokaryotes > Bacteria > Enterobacteria > Escherichia)
Derived from the reference map by orthology, which does not show that the pathway is active here.

[Reaction sequence 1]
1) Acetyl-CoA <=> Acetyl phosphate. Acetyl-CoA + Orthophosphate <=> CoA + Acetyl phosphate (R00230, EC 2.3.1.8). Catalysed by phosphate acetyltransferase: pta (EcSMS35_2453).
2) Acetyl phosphate <=> Acetate. ATP + Acetate <=> ADP + Acetyl phosphate (R00315, EC 2.7.2.1). Catalysed by acetate kinase: ackA (EcSMS35_2452).

[Further reactions]
L-Cysteate => Taurine. L-Cysteate <=> Taurine + CO2 (R01682, EC 4.1.1.15). Catalysed by glutamate decarboxylase: gadB (EcSMS35_3820), gadA (EcSMS35_1680).
Taurine => 5-L-Glutamyl-taurine. (5-L-Glutamyl)-peptide + Taurine <=> Peptide + 5-L-Glutamyl-taurine (R01687, EC 2.3.2.2). Catalysed by gamma-glutamyltranspeptidase / glutathione hydrolase: ggt (EcSMS35_3726).
Taurine => Aminoacetaldehyde + Sulfite. Taurine + 2-Oxoglutarate + Oxygen <=> Sulfite + Aminoacetaldehyde + Succinate + CO2 (R05320, EC 1.14.11.17). Catalysed by taurine dioxygenase: tauD (EcSMS35_0397).
3-Sulfino-L-alanine => Hypotaurine. 3-Sulfino-L-alanine <=> Hypotaurine + CO2 (R02466, EC 4.1.1.15). Catalysed by glutamate decarboxylase: gadB, gadA.

This pathway is Taurine and hypotaurine metabolism - Escherichia coli SMS-3-5 (environmental).
KEGG pathway ecm00430
Class: Metabolism > Metabolism of other amino acids

[Modules complete in this genome]
Phosphate acetyltransferase-acetate kinase pathway, acetyl-CoA => acetate (M00579)
